Glycerolipid metabolism in Streptococcus pneumoniae R6
Subsystem of Streptococcus pneumoniae R6 (ModelSEED/ProjectNotebooks), a genome-scale metabolic model of Streptococcus pneumoniae R6. It holds 3 reactions and 5 genes.
The model file names no subsystems; reactions are grouped by the subsystem or pathway that their identifiers have in BiGG, VMH, KEGG or MetaCyc, so a group may be only a fragment of its pathway.

1. Glycerol:NAD+ oxidoreductase (rxn00762), EC 1.1.1.6
   NAD + Glycerol <-> H+ + Glycerone + NADH  (cytosol)
   Genes: peg_234

2. Glycerol:NAD+ oxidoreductase (rxn00763), EC 1.1.1.-, 1.1.1.1, 1.1.1.21
   NAD + Glycerol <-> H+ + D-Glyceraldehyde + NADH  (cytosol)
   Genes: peg_262 or peg_1668 or peg_2139

3. ATP:glycerol 3-phosphotransferase (rxn00615), EC 2.7.1.30
   ATP + Glycerol <-> Glycerol-3-phosphate + ADP  (cytosol)
   Genes: peg_1988